Pathway: Biosynthesis of amino acids - Pigmentibacter ruber GTC16762
KEGG pathway prur01230
Organism: Pigmentibacter ruber GTC16762
Projected from a reference pathway through KEGG orthologs, so not all of it need apply to this organism.
Only part of this genome's gene assignments is listed here.
Class: Pathway map

[Reactions]
* LL-2,6-Diaminoheptanedioate <=> meso-2,6-Diaminoheptanedioate (R02735, EC 5.1.1.7). Catalysed by diaminopimelate epimerase: dapF (GTC16762_16210).
* L-Threonine => 2-Oxobutanoate. L-Threonine <=> 2-Oxobutanoate + Ammonia (R00996, EC 4.3.1.19). Catalysed by threonine dehydratase: ilvA (GTC16762_20640).
* L-Methionine => S-Adenosyl-L-methionine. Orthophosphate + Diphosphate + S-Adenosyl-L-methionine <=> ATP + L-Methionine + H2O (R00177, EC 2.5.1.6). Catalysed by S-adenosylmethionine synthetase: metK (GTC16762_01110).
* Phenylpyruvate => L-Phenylalanine. L-Phenylalanine + 2-Oxoglutarate <=> Phenylpyruvate + L-Glutamate (R00694, EC 2.6.1.9). Catalysed by histidinol-phosphate aminotransferase: hisC (GTC16762_12820).
* 3-(4-Hydroxyphenyl)pyruvate => L-Tyrosine. L-Tyrosine + 2-Oxoglutarate <=> 3-(4-Hydroxyphenyl)pyruvate + L-Glutamate (R00734, EC 2.6.1.9). Catalysed by histidinol-phosphate aminotransferase: hisC.
* 3-(Imidazol-4-yl)-2-oxopropyl phosphate => L-Histidinol phosphate. L-Histidinol phosphate + 2-Oxoglutarate <=> 3-(Imidazol-4-yl)-2-oxopropyl phosphate + L-Glutamate (R03243, EC 2.6.1.9). Catalysed by histidinol-phosphate aminotransferase: hisC.
* L-Serine => Pyruvate. L-Serine <=> Pyruvate + Ammonia (R00220, EC 4.3.1.19). Catalysed by threonine dehydratase: ilvA.
